Nitrogen metabolism in an organism or community that the file does not name
Subsystem of SRR9220420.asm1 (Gibbons-Lab/2021_microbiome_course_data), a genome-scale metabolic model of an organism or community that the file does not name. It holds 11 reactions and 9 genes.
The model file names no subsystems; reactions are grouped by the subsystem or pathway that their identifiers have in BiGG, VMH, KEGG or MetaCyc, so a group may be only a fragment of its pathway.

1. Allantoinase, EC 3.5.2.5
   Allantoin + H2O → Allantoate + H+  (cytosol)
   Genes: k141_16_1 or k141_40_68

2. Carbamate kinase, EC 2.7.2.2
   ATP + CO2 + Ammonium ⇌ ADP + Carbamoyl phosphate + 2 H+  (cytosol)
   Genes: k141_70_174

3. Ferredoxin-nitrate reductase, EC 1.7.7.2
   2 Reduced ferredoxin + 2 H+ + Nitrate → 2 Oxidized ferredoxin + H2O + Nitrite  (cytosol)
   Genes: k141_32_14

4. Nitrate reductase (NADH), EC 1.7.1.1, 1.7.1.2
   H+ + NADH + Nitrate → H2O + NAD+ + Nitrite  (cytosol)
   Genes: k141_32_27

5. Nitrate reductase (Ubiquinol-8)
   Nitrate [periplasm] + Ubiquinol-8 [cytosol] → H2O [periplasm] + Nitrite [periplasm] + Ubiquinone-8 [cytosol]
   Genes: k141_32_29

6. Nitrite Reductase (Ubiquinole-8, periplasm)
   2 H+ [periplasm] + Nitrite [periplasm] + 3 Ubiquinol-8 [cytosol] → 2 H2O [periplasm] + Ammonium [periplasm] + 3 Ubiquinone-8 [cytosol]

7. Ureidoglycolate hydrolase, EC 3.5.1.116, 3.5.3.19
   H2O + 2 H+ + (-)-Ureidoglycolate → CO2 + Glyoxylate + 2 Ammonium  (cytosol)

8. Urea carboxylase, EC 6.3.4.6
   ATP + Bicarbonate + Urea ⇌ ADP + Allophanate + H+ + Phosphate  (cytosol)
   Genes: k141_47_25

9. Allophanate hydrolase, EC 3.5.1.54
   Allophanate + H2O + 3 H+ → 2 CO2 + 2 Ammonium  (cytosol)
   Genes: k141_47_25

10. Glutamate dehydrogenase (NAD), EC 1.4.1.2, 1.4.1.3, 1.4.1.4
   L-Glutamate + H2O + NAD+ ⇌ 2-Oxoglutarate + 2 H+ + NADH + Ammonia  (cytosol)
   Genes: k141_32_9

11. L-glutamate ferredoxin oxidoreductase, EC 1.4.7.1
   2-Oxoglutarate + 2 Reduced ferredoxin + L-Glutamine + 2 H+ → 2 Oxidized ferredoxin + 2 L-Glutamate  (cytosol)
   Genes: k141_1_49